Steroid biosynthesis in Sulfolobus islandicus (strain M.14.25 / Kamchatka #1)
Subsystem of Path2Models BMID000000141535, a genome-scale metabolic model of Sulfolobus islandicus (strain M.14.25 / Kamchatka #1). It holds 3 reactions and 1 gene.
The model assigns no subsystems; reactions are grouped by the KEGG pathway of their KEGG reaction, so a group may be only a fragment of its pathway. Arrows are two-way because the pipeline did not curate directions.

- 2 Farnesyl diphosphate ⇌ diphosphate(3-) + presqualene diphosphate in the intracellular. farnesyl-diphosphate:farnesyl-diphosphate farnesyltransferase (EC 2.5.1.-, 2.5.1.103, 2.5.1.21, 2.5.1.96), encoded by MetaCyc_GI7C_418_MONOMER. KEGG R00702.
- H(+) + presqualene diphosphate + NADPH ⇌ diphosphate(3-) + squalene + NADP(+) in the intracellular. presqualene-diphosphate diphosphate-lyase (reducing, squalene-forming) (EC 1.3.1.-, 1.3.1.96, 2.5.1.21), encoded by MetaCyc_GI7C_418_MONOMER. KEGG R02872.
- H(+) + squalene + dioxygen + NADPH ⇌ (S)-2,3-epoxysqualene + H2O + NADP(+) in the intracellular. squalene,NADPH:oxygen oxidoreductase (2,3-epoxidizing) (EC 1.14.13.132, 1.14.99.7), no gene assigned. KEGG R02874.